Serinicoccus-marinus (paromita98/RECONSTRUCTION-OF-GENOME-SCALE-METABOLIC-MODEL): odd iso-branched-chain fatty acid biosynthesis
Organism: Serinicoccus marinus
66 reactions and 10 genes.

reaction | equation | compartment | EC | gene rule | PMID
L-Leucine:2-oxoglutarate aminotransferase | 2-Oxoglutarate + L-Leucine <=> L-Glutamate + 4MOP | cytosol | 2.6.1.42 | NZ_CP043808_1_712920_713936 | -
L-Valine:2-oxoglutarate aminotransferase | 2-Oxoglutarate + L-Valine <=> L-Glutamate + 3-Methyl-2-oxobutanoate | cytosol | 2.6.1.42 | NZ_CP043808_1_712920_713936 | -
L-Isoleucine:2-oxoglutarate aminotransferase | 2-Oxoglutarate + L-Isoleucine <=> L-Glutamate + 3MOP | cytosol | 2.6.1.42 | NZ_CP043808_1_712920_713936 | -
(S)-3-methyl-2-oxopentanoate:NAD+ 2-oxidoreductase (CoA-methylbutanoylating) | NAD + CoA + 3MOP => CO2 + NADH + 2-Methylbutyryl-CoA | cytosol | 1.2.1.25 | NZ_CP043808_1_2931275_2930286 or NZ_CP043808_1_3045970_3046938 | -
3-methyl-2-oxobutanoate:NAD+ oxidoreductase (CoA-mehtylpropanoylating) | NAD + CoA + 3-Methyl-2-oxobutanoate => CO2 + NADH + Isobutyryl-CoA | cytosol | 1.2.1.25 | NZ_CP043808_1_2931275_2930286 or NZ_CP043808_1_3045970_3046938 | -
4-methyl-2-oxopentanoate:NAD+ oxidoreductase (CoA-mehtylpropanoylating) | NAD + CoA + 4MOP => CO2 + NADH + Isovaleryl-CoA | cytosol | 1.2.1.25 | NZ_CP043808_1_2931275_2930286 or NZ_CP043808_1_3045970_3046938 | -
Dodecanoyl-[acyl-carrier protein]:malonyl-CoA C-acyltransferase(decarboxylating, oxoacyl- and enoyl-reducing) | H+ + NADH + (2E)-Dodecenoyl-[acp] => NAD + Dodecanoyl-ACP | cytosol | 2.3.1.86 | NZ_CP043808_1_105929_107392 or NZ_CP043808_1_2447651_2446158 or NZ_CP043808_1_2898761_2900296 | -
dodecanoyl-[acyl-carrier-protein]:malonyl-[acyl-carrier-protein] C-acyltransferase (decarboxylating) | H+ + Dodecanoyl-ACP + Malonyl-acyl-carrierprotein- => CO2 + 3-oxotetradecanoyl-acp + ACP | cytosol | 2.3.1.180 | NZ_CP043808_1_105929_107392 or NZ_CP043808_1_1947815_1948801 or NZ_CP043808_1_1949276_1950505 or NZ_CP043808_1_2447651_2446158 or NZ_CP043808_1_2898761_2900296 | -
(3R)-3-Hydroxytetradecanoyl-[acyl-carrier-protein]:NADP+ oxidoreductase | NADP + HMA <=> H+ + NADPH + 3-oxotetradecanoyl-acp | cytosol | 2.3.1.86 | NZ_CP043808_1_105929_107392 or NZ_CP043808_1_1749293_1748589 or NZ_CP043808_1_2447651_2446158 or NZ_CP043808_1_2898761_2900296 | -
Dodecanoyl-[acyl-carrier-protein] hydrolase | H2O + Dodecanoyl-ACP => H+ + ACP + ddca | cytosol | 3.1.2.21 | NZ_CP043808_1_206211_204019 | -
(3R)-3-Hydroxybutanoyl-[acyl-carrier-protein] hydro-lyase | (R)-3-Hydroxybutanoyl-[acyl-carrier protein] => H2O + But-2-enoyl-[acyl-carrier protein] | cytosol | 4.2.1.59, 4.2.1.58, 4.2.1.60, 4.2.1.61 | - | -
Butyryl-[acyl-carrier protein]:malonyl-CoA C-acyltransferase(decarboxylating, oxoacyl- and enoyl-reducing) | H+ + NADH + But-2-enoyl-[acyl-carrier protein] => NAD + Butyryl-ACP | cytosol | 2.3.1.86 | NZ_CP043808_1_105929_107392 or NZ_CP043808_1_2447651_2446158 or NZ_CP043808_1_2898761_2900296 | -
butyryl-[acyl-carrier protein]:malonyl-[acyl-carrier-protein] C-acyltransferase (decarboxylating) | H+ + Butyryl-ACP + Malonyl-acyl-carrierprotein- => CO2 + 3-Oxohexanoyl-[acp] + ACP | cytosol | 2.3.1.180 | NZ_CP043808_1_105929_107392 or NZ_CP043808_1_1947815_1948801 or NZ_CP043808_1_1949276_1950505 or NZ_CP043808_1_2447651_2446158 or NZ_CP043808_1_2898761_2900296 | -
(3R)-3-Hydroxyhexanoyl-[acyl-carrier-protein]:NADP+ oxidoreductase | NADP + D-3-Hydroxyhexanoyl-[acp] <=> H+ + NADPH + 3-Oxohexanoyl-[acp] | cytosol | 2.3.1.86 | NZ_CP043808_1_105929_107392 or NZ_CP043808_1_1749293_1748589 or NZ_CP043808_1_2447651_2446158 or NZ_CP043808_1_2898761_2900296 | -
3-hydroxyacyl-[acyl-carrier-protein] dehydratase (n-C4:0) | (R)-3-Hydroxyacyl-[acyl-carrier protein] <=> H2O + But-2-enoyl-[acyl-carrier protein] | cytosol | 4.2.1.59, 4.2.1.58, 4.2.1.60, 4.2.1.61 | - | -
(3R)-3-Hydroxybutanoyl-[acyl-carrier-protein] hydro-lyase | D-3-Hydroxyhexanoyl-[acp] <=> H2O + (2E)-Hexenoyl-[acp] | cytosol | 2.3.1.86 | NZ_CP043808_1_105929_107392 or NZ_CP043808_1_2447651_2446158 or NZ_CP043808_1_2898761_2900296 | -
Hexanoyl-[acyl-carrier protein]:malonyl-CoA C-acyltransferase(decarboxylating, oxoacyl- and enoyl-reducing) | H+ + NADH + (2E)-Hexenoyl-[acp] => NAD + Hexanoyl-ACP | cytosol | 2.3.1.86 | NZ_CP043808_1_105929_107392 or NZ_CP043808_1_2447651_2446158 or NZ_CP043808_1_2898761_2900296 | -
hexanoyl-[acyl-carrier protein]:malonyl-[acyl-carrier-protein] C-acyltransferase (decarboxylating) | H+ + Hexanoyl-ACP + Malonyl-acyl-carrierprotein- => CO2 + 3-oxooctanoyl-acp + ACP | cytosol | 2.3.1.180 | NZ_CP043808_1_105929_107392 or NZ_CP043808_1_1947815_1948801 or NZ_CP043808_1_1949276_1950505 or NZ_CP043808_1_2447651_2446158 or NZ_CP043808_1_2898761_2900296 | -
(3R)-3-Hydroxyoctanoyl-[acyl-carrier-protein]:NADP+ oxidoreductase | NADP + (R)-3-Hydroxyoctanoyl-[acyl-carrier protein] <=> H+ + NADPH + 3-oxooctanoyl-acp | cytosol | 2.3.1.86 | NZ_CP043808_1_105929_107392 or NZ_CP043808_1_1749293_1748589 or NZ_CP043808_1_2447651_2446158 or NZ_CP043808_1_2898761_2900296 | -
Hexanoyl-[acyl-carrier protein]:oxoacyl- and enoyl-reducing and thioester-hydrolysing) | H+ + NADPH + (2E)-Hexenoyl-[acp] => NADP + Hexanoyl-ACP | cytosol | 2.3.1.86, 2.3.1.85 | NZ_CP043808_1_105929_107392 or NZ_CP043808_1_2447651_2446158 or NZ_CP043808_1_2898761_2900296 | -
(3R)-3-Hydroxypalmitoyl-[acyl-carrier-protein] hydro-lyase | R-3-hydroxypalmitoyl-acyl-carrierprotein- <=> H2O + (2E)-Hexadecenoyl-[acp] | cytosol | 2.3.1.86 | NZ_CP043808_1_105929_107392 or NZ_CP043808_1_2447651_2446158 or NZ_CP043808_1_2898761_2900296 | -
Hexadecanoyl-[acyl-carrier protein]:malonyl-CoA C-acyltransferase(decarboxylating, oxoacyl- and enoyl-reducing) | H+ + NADH + (2E)-Hexadecenoyl-[acp] => NAD + hexadecanoyl-acp | cytosol | 2.3.1.86 | NZ_CP043808_1_105929_107392 or NZ_CP043808_1_2447651_2446158 or NZ_CP043808_1_2898761_2900296 | -
Hexadecanoyl-[acyl-carrier protein:malonyl-CoA C-acyltransferase(decarboxylating, oxoacyl- and enoyl-reducing and thioester-hydrolysing) | H+ + NADPH + (2E)-Hexadecenoyl-[acp] => NADP + hexadecanoyl-acp | cytosol | 2.3.1.86, 2.3.1.85 | NZ_CP043808_1_105929_107392 or NZ_CP043808_1_2447651_2446158 or NZ_CP043808_1_2898761_2900296 | -
trans hexadecenoyl-[acp] reductase | H+ + NADH + (2E)-Hexadecenoyl-[acp] => NAD + Palmitoyl-ACP | cytosol | 1.3.1.9 | - | -
trans hexadecenoyl-[acp] reductase (NADPH, B-specific) | H+ + NADPH + (2E)-Hexadecenoyl-[acp] <=> NADP + Palmitoyl-ACP | cytosol | 1.3.1.10, 1.3.1.104, 1.3.1.39 | - | -
(3R)-3-Hydroxybutanoyl-[acyl-carrier-protein] hydro-lyase | (R)-3-Hydroxyoctanoyl-[acyl-carrier protein] => H2O + (2E)-Octenoyl-[acp] | cytosol | 2.3.1.86 | NZ_CP043808_1_105929_107392 or NZ_CP043808_1_2447651_2446158 or NZ_CP043808_1_2898761_2900296 | -
Octanoyl-[acyl-carrier protein]:malonyl-CoA C-acyltransferase(decarboxylating, oxoacyl- and enoyl-reducing) | H+ + NADH + (2E)-Octenoyl-[acp] => NAD + Octanoyl-ACP | cytosol | 2.3.1.86 | NZ_CP043808_1_105929_107392 or NZ_CP043808_1_2447651_2446158 or NZ_CP043808_1_2898761_2900296 | -
Octanoyl-[acyl-carrier protein]:malonyl-[acyl-carrier-protein] C-acyltransferase (decarboxylating) | H+ + Octanoyl-ACP + Malonyl-acyl-carrierprotein- => CO2 + 3-oxodecanoyl-acp + ACP | cytosol | 2.3.1.180 | NZ_CP043808_1_105929_107392 or NZ_CP043808_1_1947815_1948801 or NZ_CP043808_1_1949276_1950505 or NZ_CP043808_1_2447651_2446158 or NZ_CP043808_1_2898761_2900296 | -
(3R)-3-Hydroxydecanoyl-[acyl-carrier-protein]:NADP+ oxidoreductase | H+ + NADPH + 3-oxodecanoyl-acp => NADP + (R)-3-Hydroxydecanoyl-[acyl-carrier protein] | cytosol | 2.3.1.86 | NZ_CP043808_1_105929_107392 or NZ_CP043808_1_1749293_1748589 or NZ_CP043808_1_2447651_2446158 or NZ_CP043808_1_2898761_2900296 | -
(3R)-3-Hydroxybutanoyl-[acyl-carrier-protein] hydro-lyase | (R)-3-Hydroxydecanoyl-[acyl-carrier protein] <=> H2O + (2E)-Decenoyl-[acp] | cytosol | 2.3.1.86 | NZ_CP043808_1_105929_107392 or NZ_CP043808_1_2447651_2446158 or NZ_CP043808_1_2898761_2900296 | -
Decanoyl-[acyl-carrier protein]:malonyl-CoA C-acyltransferase(decarboxylating, oxoacyl- and enoyl-reducing) | H+ + NADH + (2E)-Decenoyl-[acp] => NAD + Decanoyl-ACP | cytosol | 2.3.1.86 | NZ_CP043808_1_105929_107392 or NZ_CP043808_1_2447651_2446158 or NZ_CP043808_1_2898761_2900296 | -
Decanoyl-[acyl-carrier protein]:malonyl-[acyl-carrier-protein] C-acyltransferase (decarboxylating) | H+ + Decanoyl-ACP + Malonyl-acyl-carrierprotein- => CO2 + 3-oxododecanoyl-acp + ACP | cytosol | 2.3.1.180 | NZ_CP043808_1_105929_107392 or NZ_CP043808_1_1947815_1948801 or NZ_CP043808_1_1949276_1950505 or NZ_CP043808_1_2447651_2446158 or NZ_CP043808_1_2898761_2900296 | -
(3R)-3-Hydroxydodecanoyl-[acyl-carrier-protein]:NADP+ oxidoreductase | NADP + D-3-Hydroxydodecanoyl-[acp] <=> H+ + NADPH + 3-oxododecanoyl-acp | cytosol | 2.3.1.86 | NZ_CP043808_1_105929_107392 or NZ_CP043808_1_1749293_1748589 or NZ_CP043808_1_2447651_2446158 or NZ_CP043808_1_2898761_2900296 | -
fatty-acyl-ACP hydrolase | H2O + Decanoyl-ACP => H+ + ACP + Decanoate | cytosol | 3.1.2.14 | - | -
Decanoyl-[acyl-carrier protein]:malonyl-CoA C-acyltransferase(decarboxylating, oxoacyl- and enoyl-reducing and thioester-hydrolysing) | H+ + NADPH + (2E)-Decenoyl-[acp] => NADP + Decanoyl-ACP | cytosol | 2.3.1.86, 2.3.1.85 | NZ_CP043808_1_105929_107392 or NZ_CP043808_1_2447651_2446158 or NZ_CP043808_1_2898761_2900296 | -
fatty-acyl-ACP hydrolase | H2O + Octanoyl-ACP => H+ + ACP + octanoate | cytosol | 3.1.2.14 | - | -
Octanoyl-[acyl-carrier protein]:malonyl-CoA C-acyltransferase(decarboxylating, oxoacyl- and enoyl-reducing and thioester-hydrolysing) | H+ + NADPH + (2E)-Octenoyl-[acp] => NADP + Octanoyl-ACP | cytosol | 2.3.1.86, 2.3.1.85 | NZ_CP043808_1_105929_107392 or NZ_CP043808_1_2447651_2446158 or NZ_CP043808_1_2898761_2900296 | -
(3R)-3-Hydroxypalmitoyl-[acyl-carrier-protein] hydro-lyase | HMA <=> H2O + (2E)-Tetradecenoyl-[acp] | cytosol | 2.3.1.86 | NZ_CP043808_1_105929_107392 or NZ_CP043808_1_2447651_2446158 or NZ_CP043808_1_2898761_2900296 | -
Tetradecanoyl-[acyl-carrier protein]:malonyl-CoA C-acyltransferase(decarboxylating, oxoacyl- and enoyl-reducing) | H+ + NADH + (2E)-Tetradecenoyl-[acp] => NAD + Myristoyl-ACP | cytosol | 2.3.1.86 | NZ_CP043808_1_105929_107392 or NZ_CP043808_1_2447651_2446158 or NZ_CP043808_1_2898761_2900296 | -
Tetradecanoyl-[acyl-carrier protein]:malonyl-[acyl-carrier-protein] C-acyltransferase (decarboxylating) | H+ + Myristoyl-ACP + Malonyl-acyl-carrierprotein- => CO2 + 3-oxohexadecanoyl-acp + ACP | cytosol | 2.3.1.180 | NZ_CP043808_1_105929_107392 or NZ_CP043808_1_1947815_1948801 or NZ_CP043808_1_1949276_1950505 or NZ_CP043808_1_2447651_2446158 or NZ_CP043808_1_2898761_2900296 | -
(3R)-3-Hydroxypalmitoyl-[acyl-carrier-protein]:NADP+ oxidoreductase | NADP + R-3-hydroxypalmitoyl-acyl-carrierprotein- <=> H+ + NADPH + 3-oxohexadecanoyl-acp | cytosol | 2.3.1.86 | NZ_CP043808_1_105929_107392 or NZ_CP043808_1_1749293_1748589 or NZ_CP043808_1_2447651_2446158 or NZ_CP043808_1_2898761_2900296 | -
fatty-acyl-ACP hydrolase | H2O + Myristoyl-ACP => H+ + ACP + Myristic acid | cytosol | 3.1.2.14 | - | -
Tetradecanoyl-[acyl-carrier protein]:malonyl-CoA C-acyltransferase(decarboxylating, oxoacyl- and enoyl-reducing and thioester-hydrolysing) | H+ + NADPH + (2E)-Tetradecenoyl-[acp] => NADP + Myristoyl-ACP | cytosol | 2.3.1.86, 2.3.1.85 | NZ_CP043808_1_105929_107392 or NZ_CP043808_1_2447651_2446158 or NZ_CP043808_1_2898761_2900296 | -
(3R)-3-Hydroxybutanoyl-[acyl-carrier protein]:NADP+ oxidoreductase | NADP + (R)-3-Hydroxybutanoyl-[acyl-carrier protein] <=> H+ + NADPH + Acetoacetyl-ACP | cytosol | 2.3.1.86 | NZ_CP043808_1_105929_107392 or NZ_CP043808_1_1749293_1748589 or NZ_CP043808_1_2447651_2446158 or NZ_CP043808_1_2898761_2900296 | -
Acyl-[acyl-carrier-protein]:malonyl-[acyl-carrier-protein] C-acyltransferase (decarboxylating) | H+ + Malonyl-acyl-carrierprotein- + Acetyl-ACP => CO2 + Acetoacetyl-ACP + ACP | cytosol | 2.3.1.180 | NZ_CP043808_1_105929_107392 or NZ_CP043808_1_1947815_1948801 or NZ_CP043808_1_1949276_1950505 or NZ_CP043808_1_2447651_2446158 or NZ_CP043808_1_2898761_2900296 | -
Dodecanoyl-[acyl-carrier protein]: malonyl-CoA C-acyltransferase(decarboxylating, oxoacyl- and enoyl-reducing and thioester-hydrolysing) | H+ + NADPH + (2E)-Dodecenoyl-[acp] => NADP + Dodecanoyl-ACP | cytosol | 2.3.1.86, 2.3.1.85 | NZ_CP043808_1_105929_107392 or NZ_CP043808_1_2447651_2446158 or NZ_CP043808_1_2898761_2900296 | -
acyl-[acyl-carrier-protein]:NAD+ oxidoreductase | H+ + NADH + trans-2,3-Dehydroacyl-[acyl-carrier protein] => NAD + Acyl-[acyl-carrier protein] | cytosol | 1.3.1.9 | - | -
Acyl-[acyl-carrier protein]:NADP+ oxidoreductase (A-specific) | H+ + NADPH + trans-2,3-Dehydroacyl-[acyl-carrier protein] => NADP + Acyl-[acyl-carrier protein] | cytosol | 1.3.1.10, 1.3.1.104, 1.3.1.39 | - | -
(3R)-3-Hydroxypalmitoyl-[acyl-carrier protein] hydro-lyase | R-3-hydroxypalmitoyl-acyl-carrierprotein- <=> H2O + 2-Hexadecenoyl-[acyl-carrier protein] | cytosol | 4.2.1.59, 4.2.1.58, 4.2.1.60, 4.2.1.61 | - | -
rxn07579 | H+ + NADH + (2E)-Octadecenoyl-[acp] => NAD + Stearoyl-[acyl-carrier protein] | cytosol | 1.3.1.9 | - | -
RXN-9548 | H2O + Stearoyl-[acyl-carrier protein] => H+ + ACP + ocdca | cytosol | 3.1.2.14 | - | -
3-oxoacyl-[acyl-carrier-protein] reductase (n-C12:1) | H+ + NADPH + 3-oxo-cis-dodec-5-enoyl-[acyl-carrier protein] <=> NADP + (R)-3-hydroxy-cis-dodec-5-enoyl-[acyl-carrier protein] | cytosol | 1.1.1.100 | NZ_CP043808_1_1749293_1748589 | -
3-hydroxyacyl-[acyl-carrier-protein] dehydratase (n-C12:1) | (R)-3-hydroxy-cis-dodec-5-enoyl-[acyl-carrier protein] => H2O + trans-3-cis-5-dodecenoyl-[acyl-carrier protein] | cytosol | 4.2.1.59, 4.2.1.58, 4.2.1.60, 4.2.1.61 | - | -
enoyl-[acyl-carrier-protein] reductase (NADH) (n-C12:1) | H+ + NADH + trans-3-cis-5-dodecenoyl-[acyl-carrier protein] <=> NAD + cis-dodec-5-enoyl-[acyl-carrier protein] | cytosol | 1.3.1.9 | - | -
3-oxoacyl-[acyl-carrier-protein] reductase (n-C14:1) | H+ + NADPH + 3-oxo-cis-myristol-7-eoyl-[acyl-carrier protein] <=> NADP + (R)-3-hydroxy-cis-myristol-7-eoyl-[acyl-carrier protein] | cytosol | 1.1.1.100 | NZ_CP043808_1_1749293_1748589 | -
3-hydroxyacyl-[acyl-carrier-protein] dehydratase (n-C14:1) | (R)-3-hydroxy-cis-myristol-7-eoyl-[acyl-carrier protein] => H2O + trans-3-cis-7-myristoleoyl-[acyl-carrier protein] | cytosol | 4.2.1.59, 4.2.1.58, 4.2.1.60, 4.2.1.61 | - | -
enoyl-[acyl-carrier-protein] reductase (NADH) (n-C14:1) | H+ + NADH + trans-3-cis-7-myristoleoyl-[acyl-carrier protein] <=> NAD + Tetradecenoyl-ACP | cytosol | 1.3.1.9 | - | -
3-oxoacyl-[acyl-carrier-protein] reductase (n-C16:1) | H+ + NADPH + 3-oxo-cis-palm-9-eoyl-[acyl-carrier protein] <=> NADP + (R)-3-hydroxy-cis-palm-9-eoyl-[acyl-carrier protein] | cytosol | 1.1.1.100 | NZ_CP043808_1_1749293_1748589 | -
3-hydroxyacyl-[acyl-carrier-protein] dehydratase (n-C16:1) | (R)-3-hydroxy-cis-palm-9-eoyl-[acyl-carrier protein] => H2O + trans-3-cis-9-palmitoleoyl-[acyl-carrier protein] | cytosol | 4.2.1.59, 4.2.1.58, 4.2.1.60, 4.2.1.61 | - | -
enoyl-[acyl-carrier-protein] reductase (NADH) (n-C16:1) | H+ + NADH + trans-3-cis-9-palmitoleoyl-[acyl-carrier protein] <=> NAD + Hexadecenoyl-ACP | cytosol | 1.3.1.9 | - | -
3-oxoacyl-[acyl-carrier-protein] reductase (n-C18:0) | H+ + NADPH + 3-Oxooctadecanoyl-[acyl-carrier protein] <=> NADP + R-3-Hydroxyoctadecanoyl-acyl-carrierprotein- | cytosol | 1.1.1.100 | NZ_CP043808_1_1749293_1748589 | -
3-hydroxyacyl-[acyl-carrier-protein] dehydratase (n-C18:0) | R-3-Hydroxyoctadecanoyl-acyl-carrierprotein- => H2O + trans-octadec-2-enoyl-[acyl-carrier protein] | cytosol | 4.2.1.59, 4.2.1.58, 4.2.1.60, 4.2.1.61 | - | -
3-oxoacyl-[acyl-carrier-protein] reductase (n-C18:1) | H+ + NADPH + 3-oxo-cis-vacc-11-enoyl-[acyl-carrier protein] <=> NADP + (R)-3-hydroxy-cis-vacc-11-enoyl-[acyl-carrier protein] | cytosol | 1.1.1.100 | NZ_CP043808_1_1749293_1748589 | -
3-hydroxyacyl-[acyl-carrier-protein] dehydratase (n-C18:1) | (R)-3-hydroxy-cis-vacc-11-enoyl-[acyl-carrier protein] => H2O + trans-3-cis-11-vacceoyl-[acyl-carrier protein] | cytosol | 4.2.1.59, 4.2.1.58, 4.2.1.60, 4.2.1.61 | - | -
enoyl-[acyl-carrier-protein] reductase (NADH) (n-C18:1) | H+ + NADH + trans-3-cis-11-vacceoyl-[acyl-carrier protein] <=> NAD + Octadecenoyl-ACP | cytosol | 1.3.1.9 | - | -
fatty-acyl-ACP hydrolase | H2O + Octadecanoyl-ACP => H+ + ACP + ocdca | cytosol | 3.1.2.14 | - | -